Cofactor and Prosthetic Group Biosynthesis in Plautia stali symbiont
Subsystem of KBase model GCF_000180175.2, a genome-scale metabolic model of Plautia stali symbiont. It holds 5 reactions and 5 genes.
The model file names no subsystems; reactions are grouped by the subsystem or pathway that their identifiers have in BiGG, VMH, KEGG or MetaCyc, so a group may be only a fragment of its pathway.

1. Biotin synthase (rxn08180_c0), EC 2.8.1.6
   S-Adenosyl-L-methionine + S + Dethiobiotin → L-Methionine + H+ + BIOT + 5'-Deoxyadenosine  (cytosol)
   Genes: EO5_RS03415

2. protoporphyrinogen oxidase (anaerobic) (rxn09180_c0), EC 1.3.3.4
   3 Fumarate + ProtoporphyrinogenIX ⇌ 3 Succinate + Protoporphyrin  (cytosol)
   Genes: EO5_RS07880

3. thiazole phosphate synthesis (rxn09310_c0)
   ATP + L-Tyrosine + L-Cysteine + 1-deoxy-D-xylulose5-phosphate → H2O + CO2 + PPi + AMP + L-Alanine + 2 H+ + 4-Methyl-5--2-phosphoethyl-thiazole + 4-Hydroxy-benzylalcohol  (cytosol)
   Genes: EO5_RS01920 and EO5_RS01915 and EO5_RS01925

4. 2C-methyl-D-erythritol 2,4 cyclodiphosphate dehydratase (rxn05293_c0)
   NADH + H+ + 2-C-methyl-D-erythritol2-4-cyclodiphosphate → H2O + NAD + 1-Hydroxy-2-methyl-2-butenyl 4-diphosphate  (cytosol)

5. S-adenosylmethione:2-demethylmenaquinone methyltransferase (rxn10094_c0)
   S-Adenosyl-L-methionine + 2-Demethylmenaquinone 8 → S-Adenosyl-homocysteine + H+ + Menaquinone 8  (cytosol)

Genes: EO5_RS03415, EO5_RS07880, EO5_RS01920, EO5_RS01915, EO5_RS01925